59750.5 (emmamglass/ProbioticsAndWomensHealth): Carbon fixation in photosynthetic organisms
Organism: Mycolicibacterium wolinskyi
3 reactions and 12 genes.
The model file names no subsystems; reactions are grouped by the subsystem or pathway that their identifiers have in BiGG, VMH, KEGG or MetaCyc, so a group may be only a fragment of its pathway.
The model names genes by KEGG entries, such as mgo:AFA91_16085. These are probably homologs, not this organism's own genes.

- D-fructose-6-phosphate + Glyceraldehyde3-phosphate <=> D-Erythrose4-phosphate + D-Xylulose5-phosphate in the cytosol. Transketolase, Putative (EC 2.2.1.1), encoded by mgo:AFA91_16085 or rha:RHA1_ro00814 or mphl:MPHLCCUG_02896 or roa:Pd630_LPD04899 or rfa:A3L23_04943 or mgo:AFA91_16080 or apv:Apar_0129.
- Glycerone-phosphate + D-Erythrose4-phosphate <=> Sedoheptulose 1,7-bisphosphate in the cytosol. Sedoheptulose 1,7-Bisphosphate D-Glyceraldehyde-3-Phosphate-Lyase (EC 4.1.2.-, 4.1.2.13), encoded by myv:G155_03790 or mgo:AFA91_26890 or mgo:AFA91_22270 or fgi:OP10G_2980.
- 6-O-phosphonato-beta-D-fructofuranose + Phosphate => H2O + Acetylphosphate + D-Erythrose4-phosphate in the cytosol. D-fructose-6-phosphate D-erythrose-4-phosphate-lyase (adding phosphate, acetyl-phosphate-forming) (EC 4.1.2.22), encoded by mft:XA26_33620.